One subsystem of SRR9206320.asm1 (Gibbons-Lab/2021_microbiome_course_data), a genome-scale metabolic model of an organism or community that the file does not name: 7 reactions and 5 genes.
The model file names no subsystems; reactions are grouped by the subsystem or pathway that their identifiers have in BiGG, VMH, KEGG or MetaCyc, so a group may be only a fragment of its pathway.

1. DACL
   4-aminobenzoate-glutamate + H2O + H+ <-> 4-Aminobenzoate + D-Glutamate  (cytosol)

2. Dihydropteroate synthase
   2 Amino 4 hydroxy 6 hydroxymethyl 7 8 dihydropteridine + 4-Aminobenzoate -> Dihydropteroate + H2O  (cytosol)
   Genes: k141_84_55

3. Dihydrofolate:NAD+ oxidoreductase, EC 1.5.1.3
   Folate + H+ + NADH -> 7,8-Dihydrofolate + NAD+  (cytosol)
   Genes: k141_93_28

4. Dihydroneopterin aldolase
   Dihydroneopterin -> 2 Amino 4 hydroxy 6 hydroxymethyl 7 8 dihydropteridine + Glycolaldehyde  (cytosol)
   Genes: k141_231_3 or k141_40_76

5. PABB, EC 2.6.1.85
   Chorismate + Ammonium -> 4-amino-4-deoxychorismate + H2O  (cytosol)
   Genes: k141_145_2

6. 5,6,7,8-Tetrahydrofolate:NAD+ oxidoreductase, EC 1.5.1.3
   Folate + 2 H+ + 2 NADH -> 2 NAD+ + 5,6,7,8-Tetrahydrofolate  (cytosol)
   Genes: k141_93_28

7. 5,6,7,8-Tetrahydrofolate:NADP+ oxidoreductase, EC 1.5.1.3
   Folate + 2 H+ + 2 NADPH -> 2 NADP+ + 5,6,7,8-Tetrahydrofolate  (cytosol)
   Genes: k141_93_28

Subsystem: Folate biosynthesis